Secondary Metabolites: Enterobacterial Common Antigen Biosynthesis (SMP0446872)

Organism: Prevotella intermedia ATCC 25611 = DSM 20706
Category: Metabolite Pathway / Metabolic
Propagated by homology from SMP0000975

Description:
The biosynthesis of a enterobacterial common antigen can begin with a di-trans,octa-cis-undecaprenyl phosphate interacts with a Uridine diphosphate-N-acetylglucosamine through undecaprenyl-phosphate α-N-acetylglucosaminyl transferase resulting in a N-acetyl-α-D-glucosaminyl-diphospho-ditrans,octacis-undecaprenol and a Uridine 5'-monophosphate. The N-acetyl-α-D-glucosaminyl-diphospho-ditrans,octacis-undecaprenol then reacts with an UDP-ManNAcA from the Amino sugar and nucleotide sugar metabolism pathway. This reaction is metabolized by a UDP-N-acetyl-D-mannosaminuronic acid transferase resulting in a uridine 5' diphosphate, a hydrogen ion and a Undecaprenyl N-acetyl-glucosaminyl-N-acetyl-mannosaminuronate-4-acetamido-4,6-dideoxy-D-galactose pyrophosphate. Glucose 1 phosphate can be metabolize by interacting with a hydrogen ion and a thymidine 5-triphosphate by either reacting with a dTDP-glucose pyrophosphorylase or a dTDP-glucose pyrophosphorylase 2 resulting in the release of a pyrophosphate and a dTDP-D-glucose. The latter compound is then dehydrated through an dTDP-glucose 4,6-dehydratase 2 resulting in water and dTDP-4-dehydro-6-deoxy-D-glucose. The latter compound interacts with L-glutamic acid through a dTDP-4-dehydro-6-deoxy-D-glucose transaminase resulting in the release of oxoglutaric acid and dTDP-thomosamine. The latter compound interacts with acetyl-coa through a dTDP-fucosamine acetyltransferase resulting in a Coenzyme A, a hydrogen Ion and a TDP-Fuc4NAc. Undecaprenyl N-acetyl-glucosaminyl-N-acetyl-mannosaminuronate-4-acetamido-4,6-dideoxy-D-galactose pyrophosphate then interacts with a TDP--Fuc4NAc through a 4-acetamido-4,6-dideoxy-D-galactose transferase resulting in a hydrogen ion, a dTDP and a Undecaprenyl N-acetyl-glucosaminyl-N-acetyl-mannosaminuronate-4-acetamido-4,6-dideoxy-D-galactose pyrophosphate. This compound is then transported through a protein wzxE into the periplasmic space so that it can be incorporated into the outer membrane.